# Sphingolipid metabolism - Vibrio cholerae O27 10432-62
KEGG pathway vcz00600
Organism: Vibrio cholerae O27 10432-62 (Prokaryotes > Bacteria > other Gammaproteobacteria > Vibrio)
Projected from a reference pathway through KEGG orthologs, so not all of it need apply to this organism.
Class: Metabolism > Lipid metabolism

## Reactions
Digalactosylceramide => Galactosylceramide. Digalactosylceramide + H2O <=> Galactosylceramide + D-Galactose (R04019, EC 3.2.1.22). Catalysed by alpha-galactosidase: VAB027_2337.
Lactosylceramide => Glucosylceramide. Lactosylceramide + H2O <=> Glucosylceramide + D-Galactose (R03355, EC 3.2.1.23). Catalysed by beta-galactosidase: VAB027_2968.
Gangliotriaosylceramide-II3 sulfate => Lactosylceramide sulfate. Gangliotriaosylceramide-II3 sulfate + H2O <=> Lactosylceramide sulfate + N-Acetyl-D-galactosamine (R12963, EC 3.2.1.52). Catalysed by hexosaminidase: exo_I (VAB027_3235), chb (VAB027_2859).
GM4 => Galactosylceramide. Galactosylceramide + N-Acetylneuraminate <=> GM4 + H2O (R04018, EC 3.2.1.18). Catalysed by sialidase: nanH (VAB027_2456).
Globoside => alpha-D-Galactosyl-(1->4)-beta-D-galactosyl-(1->4)-beta-D-glucosyl-(1<->1)-ceramide. alpha-D-Galactosyl-(1->4)-beta-D-galactosyl-(1->4)-beta-D-glucosyl-(1<->1)-ceramide + N-Acetyl-D-galactosamine <=> Globoside + H2O (R04184, EC 3.2.1.52). Catalysed by hexosaminidase: exo_I, chb.
alpha-D-Galactosyl-(1->4)-beta-D-galactosyl-(1->4)-beta-D-glucosyl-(1<->1)-ceramide => Lactosylceramide. alpha-D-Galactosyl-(1->4)-beta-D-galactosyl-(1->4)-beta-D-glucosyl-(1<->1)-ceramide + H2O <=> D-Galactose + Lactosylceramide (R03618, EC 3.2.1.22). Catalysed by alpha-galactosidase: VAB027_2337.
N-Acetyl-D-galactosaminyl-(N-acetylneuraminyl)-D-galactosyl-D-glucosylceramide => GM3. N-Acetyl-D-galactosaminyl-(N-acetylneuraminyl)-D-galactosyl-D-glucosylceramide + H2O <=> GM3 + N-Acetyl-D-galactosamine (R04586, EC 3.2.1.52). Catalysed by hexosaminidase: exo_I, chb.
GA2 => Lactosylceramide. GA2 + H2O <=> Lactosylceramide + N-Acetyl-D-galactosamine (R03492, EC 3.2.1.52). Catalysed by hexosaminidase: exo_I, chb.
